A KEGG organism pathway
Organism: Candidatus Tokpelaia hoelldoblerii (Prokaryotes > Bacteria > Alphaproteobacteria > Tokpelaia) (part 5 of 5)
Projected from a reference pathway through KEGG orthologs, so not all of it need apply to this organism.

[Further reactions]
  Undecaprenyl-diphospho-N-acetylmuramoyl-L-alanyl-D-glutamyl-meso-2,6-diaminopimeloyl-D-alanyl-D-alanine <=> Undecaprenyl-diphospho-N-acetylmuramoyl-(N-acetylglucosamine)-L-alanyl-D-glutamyl-meso-2,6-diaminopimeloyl-D-alanyl-D-alanine. Undecaprenyl-diphospho-N-acetylmuramoyl-L-alanyl-D-glutamyl-meso-2,6-diaminopimeloyl-D-alanyl-D-alanine + UDP-N-acetyl-alpha-D-glucosamine <=> Undecaprenyl-diphospho-N-acetylmuramoyl-(N-acetylglucosamine)-L-alanyl-D-glutamyl-meso-2,6-diaminopimeloyl-D-alanyl-D-alanine + UDP (R05032, EC 2.4.1.227). Catalysed by UDP-N-acetylglucosamine--N-acetylmuramyl-(pentapeptide) pyrophosphoryl-undecaprenol N-acetylglucosamine transferase: murG (BHV28_13220).
  UDP-glucose <=> D-Glucose 1-phosphate. UDP-glucose + H2O <=> UMP + D-Glucose 1-phosphate (R00287, EC 3.6.1.9). Catalysed by nucleoside triphosphate diphosphatase: mazG.
  D-Glucuronolactone <=> D-Glucarate. D-Glucuronolactone + NAD+ + 2 H2O <=> D-Glucarate + NADH + H+ (R02957, EC 1.2.1.3). Catalysed by aldehyde dehydrogenase (NAD+): BHV28_04780.
  O-Succinyl-L-homoserine <=> L-Homocysteine. O-Succinyl-L-homoserine + Hydrogen sulfide <=> L-Homocysteine + Succinate (R01288, EC 2.5.1.-). Catalysed by O-succinylhomoserine sulfhydrylase: BHV28_14840.
  Indole-3-acetaldehyde <=> Indole-3-acetate. Indole-3-acetaldehyde + NAD+ + H2O <=> Indole-3-acetate + NADH + H+ (R02678, EC 1.2.1.3). Catalysed by aldehyde dehydrogenase (NAD+): BHV28_04780.
  Nicotinate D-ribonucleotide <=> Nicotinate. Nicotinate D-ribonucleotide + Diphosphate + ADP + Orthophosphate <=> Nicotinate + 5-Phospho-alpha-D-ribose 1-diphosphate + ATP + H2O + H+ (R01724, EC 6.3.4.21). Catalysed by nicotinate phosphoribosyltransferase: pncB (BHV28_03410).
  Nicotinate <=> Nicotinamide. Nicotinamide + H2O <=> Nicotinate + Ammonia (R01268, EC 3.5.1.19). Catalysed by nicotinamidase/pyrazinamidase: pncA (BHV28_04190).
  Nicotinate D-ribonucleotide <=> Deamino-NAD+. Deamino-NAD+ + H2O <=> AMP + Nicotinate D-ribonucleotide (R03004, EC 3.6.1.9). Catalysed by nucleoside triphosphate diphosphatase: mazG.
  Nicotinate D-ribonucleotide <=> Nicotinate D-ribonucleoside. Nicotinate D-ribonucleotide + H2O <=> Nicotinate D-ribonucleoside + Orthophosphate (R03346, EC 3.1.3.5). Catalysed by 5'/3'-nucleotidase: surE.
  NAD+ <=> NADP+. ATP + NAD+ <=> ADP + NADP+ (R00104, EC 2.7.1.23). Catalysed by NAD+ kinase: ppnK (BHV28_07900).
  NAD+ <=> Nicotinamide. NAD+ + Histone N6-acetyl-L-lysine + H2O <=> Nicotinamide + Histone-L-lysine + O-Acetyl-ADP-ribose + H+ (R10633, EC 2.3.1.286). Catalysed by NAD-dependent protein deacetylase/lipoamidase: cobB (BHV28_13440).
  NAD+ <=> Nicotinamide. NAD+ + Protein N6-acetyl-L-lysine + H2O <=> Nicotinamide + Protein lysine + O-Acetyl-ADP-ribose + H+ (R10634, EC 2.3.1.286). Catalysed by NAD-dependent protein deacetylase/lipoamidase: cobB.
  NAD+ <=> NADP+. NADPH + NAD+ + H+ <=> NADP+ + NADH + H+ (R13176, EC 7.1.1.1). Catalysed by proton-translocating NAD(P)+ transhydrogenase subunit alpha: pntA2 (BHV28_14260), pntA1 (BHV28_14270); proton-translocating NAD(P)+ transhydrogenase subunit beta: pntB (BHV28_14250).
  dGDP <=> dGTP. dGTP + Pyruvate <=> dGDP + Phosphoenolpyruvate (R01858, EC 2.7.1.40). Catalysed by pyruvate kinase: BHV28_01350.
  dGDP <=> dGMP. ATP + dGMP <=> ADP + dGDP (R02090, EC 2.7.4.8). Catalysed by guanylate kinase: gmk.
  dCDP <=> dCMP. ATP + dCMP <=> ADP + dCDP (R01665, EC 2.7.4.25). Catalysed by CMP/dCMP kinase: cmk.
  L-Alanine <=> D-Alanine (R00401, EC 5.1.1.1). Catalysed by alanine racemase: alr (BHV28_01510).
  D-Arginine <=> 5-Guanidino-2-oxopentanoate. D-Arginine + 2-Oxo acid <=> 5-Guanidino-2-oxopentanoate + D-Amino acid (R02924, EC 2.6.1.21). Catalysed by D-alanine transaminase: BHV28_17150.
  Indole <=> L-Tryptophan. L-Serine + Indole <=> L-Tryptophan + H2O (R00674, EC 4.2.1.20). Catalysed by tryptophan synthase alpha chain: trpA; tryptophan synthase beta chain: trpB.
  Pyridoxal phosphate <=> Pyridoxamine phosphate. Pyridoxamine phosphate + H2O + Oxygen <=> Pyridoxal phosphate + Ammonia + Hydrogen peroxide (R00277, EC 1.4.3.5). Catalysed by pyridoxamine 5'-phosphate oxidase: pdxH.
  Pyridoxamine phosphate <=> Pyridoxamine. ATP + Pyridoxamine <=> ADP + Pyridoxamine phosphate (R02493, EC 2.7.1.35). Catalysed by pyridoxine kinase: pdxK.
  O-Phospho-L-serine <=> L-Cysteine. O-Phospho-L-serine + Hydrogen sulfide <=> L-Cysteine + Orthophosphate (R07274, EC 2.5.1.47). Catalysed by cysteine synthase: BHV28_01590.
  dTTP <=> dTMP. dTTP + H2O <=> dTMP + Diphosphate (R11323, EC 3.6.1.9, 3.6.1.-). Catalysed by nucleoside triphosphate diphosphatase: mazG; nucleoside triphosphate pyrophosphatase: maf.
  Thymidine <=> dTMP. dTMP + H2O <=> Thymidine + Orthophosphate (R01569, EC 3.1.3.5, 3.1.3.89). Catalysed by 5'/3'-nucleotidase: surE; 5'-nucleotidase: BHV28_12440.
  Biotin <=> Biotinyl-5'-AMP. ATP + Biotin <=> Diphosphate + Biotinyl-5'-AMP (R01074, EC 6.3.4.15). Catalysed by BirA family transcriptional regulator, biotin operon repressor / biotin---[acetyl-CoA-carboxylase] ligase: BHV28_06310.
  Biotinyl-5'-AMP <=> Holo-[carboxylase]. Biotinyl-5'-AMP + Apo-[carboxylase] <=> AMP + Holo-[carboxylase] (R05145, EC 6.3.4.15). Catalysed by BirA family transcriptional regulator, biotin operon repressor / biotin---[acetyl-CoA-carboxylase] ligase: BHV28_06310.
  Urea <=> HCO3-. Urea + 2 H2O <=> HCO3- + 2 Ammonia (R13420, EC 3.5.1.5). Catalysed by urease subunit alpha: ureC (BHV28_05110); urease subunit beta: ureB (BHV28_05100); urease subunit gamma: ureA (BHV28_05080).
  HCO3- <=> CO2. HCO3- + H+ <=> CO2 + H2O (R10092, EC 4.2.1.1). Catalysed by carbonic anhydrase: cynT (BHV28_00960), BHV28_11560.
  Tetrahydrobiopterin <=> 7,8-Dihydrobiopterin. Tetrahydrobiopterin + NADP+ <=> 7,8-Dihydrobiopterin + NADPH + H+ (R11765, EC 1.5.1.3). Catalysed by dihydrofolate reductase: folA.
  L-Ornithine <=> L-Proline. L-Ornithine <=> L-Proline + Ammonia (R00671, EC 4.3.1.12). Catalysed by ornithine cyclodeaminase: arcb3 (BHV28_07820).
  Reduced FMN <=> FMN. Reduced FMN + NADP+ <=> FMN + NADPH + H+ (R05706, EC 1.5.1.38). Catalysed by FMN reductase: BHV28_03090.
  S-(Hydroxymethyl)glutathione <=> S-Formylglutathione. S-(Hydroxymethyl)glutathione + NAD+ <=> S-Formylglutathione + NADH + H+ (R06983, EC 1.1.1.284). Catalysed by S-(hydroxymethyl)glutathione dehydrogenase / alcohol dehydrogenase: BHV28_06430.
  Molybdoenzyme molybdenum cofactor <=> Guanylyl molybdenum cofactor. Molybdoenzyme molybdenum cofactor + GTP <=> Guanylyl molybdenum cofactor + Diphosphate (R11581, EC 2.7.7.77). Catalysed by molybdenum cofactor guanylyltransferase: mobA (BHV28_10860).
  5-Oxoproline <=> L-Glutamate. ATP + 5-Oxoproline + 2 H2O <=> ADP + Orthophosphate + L-Glutamate (R00251, EC 3.5.2.9). Catalysed by 5-oxoprolinase (ATP-hydrolysing) subunit A: BHV28_08780.
  D-Tagatose 6-phosphate <=> D-Tagatose 1,6-bisphosphate. D-Tagatose 6-phosphate + ATP <=> D-Tagatose 1,6-bisphosphate + ADP (R03236, EC 2.7.1.11). Catalysed by 6-phosphofructokinase 2: BHV28_08180.
  D-Tagatose 6-phosphate <=> D-Tagatose 1,6-bisphosphate. CTP + D-Tagatose 6-phosphate <=> CDP + D-Tagatose 1,6-bisphosphate (R03237, EC 2.7.1.11). Catalysed by 6-phosphofructokinase 2: BHV28_08180.
  D-Tagatose 6-phosphate <=> D-Tagatose 1,6-bisphosphate. UTP + D-Tagatose 6-phosphate <=> UDP + D-Tagatose 1,6-bisphosphate (R03238, EC 2.7.1.11). Catalysed by 6-phosphofructokinase 2: BHV28_08180.
  D-Tagatose 6-phosphate <=> D-Tagatose 1,6-bisphosphate. ITP + D-Tagatose 6-phosphate <=> IDP + D-Tagatose 1,6-bisphosphate (R03239, EC 2.7.1.11). Catalysed by 6-phosphofructokinase 2: BHV28_08180.
  myo-Inositol 4-phosphate <=> myo-Inositol. myo-Inositol 4-phosphate + H2O <=> myo-Inositol + Orthophosphate (R01186, EC 3.1.3.25). Catalysed by myo-inositol-1(or 4)-monophosphatase: suhB, BHV28_13370.
  4-Aminobutyraldehyde <=> 4-Aminobutanoate. 4-Aminobutyraldehyde + NADP+ + H2O <=> 4-Aminobutanoate + NADPH + H+ (R01986, EC 1.2.1.3). Catalysed by aldehyde dehydrogenase (NAD+): BHV28_04780.
  4-Aminobutyraldehyde <=> 4-Aminobutanoate. 4-Aminobutyraldehyde + NAD+ + H2O <=> 4-Aminobutanoate + NADH + H+ (R02549, EC 1.2.1.3). Catalysed by aldehyde dehydrogenase (NAD+): BHV28_04780.
  Carboxyspermidine <=> Spermidine. Carboxyspermidine <=> Spermidine + CO2 (R09081, EC 4.1.1.96). Catalysed by carboxynorspermidine decarboxylase: nspC.
  3,4-Dihydroxymandelaldehyde <=> 3,4-Dihydroxyphenylethyleneglycol. 3,4-Dihydroxyphenylethyleneglycol + NAD+ <=> 3,4-Dihydroxymandelaldehyde + NADH + H+ (R04880, EC 1.1.1.1). Catalysed by alcohol dehydrogenase: BHV28_09580; S-(hydroxymethyl)glutathione dehydrogenase / alcohol dehydrogenase: BHV28_06430.
  Creatinine <=> Creatine. Creatinine + H2O <=> Creatine (R01884, EC 3.5.2.10). Catalysed by creatinine amidohydrolase: BHV28_04510.
  Creatinine <=> N-Methylhydantoin. Creatinine + H2O <=> N-Methylhydantoin + Ammonia (R02922, EC 3.5.4.21). Catalysed by cytosine/creatinine deaminase: BHV28_10390.
  L-Glutamate 5-semialdehyde <=> L-Glutamate. L-Glutamate 5-semialdehyde + NAD+ + H2O <=> L-Glutamate + NADH + H+ (R00245, EC 1.2.1.88). Catalysed by RHH-type transcriptional regulator, proline utilization regulon repressor / proline dehydrogenase / delta 1-pyrroline-5-carboxylate dehydrogenase: putA.
  UDP-L-arabinose <=> UDP-L-arabinofuranose (R09009, EC 5.4.99.9). Catalysed by UDP-galactopyranose mutase: glf.
  sn-Glycerol 3-phosphate <=> Glycerone phosphate. sn-Glycerol 3-phosphate + NAD+ <=> Glycerone phosphate + NADH + H+ (R00842, EC 1.1.1.94). Catalysed by glycerol-3-phosphate dehydrogenase (NAD(P)+): gpsA (BHV28_15990).
  sn-Glycerol 3-phosphate <=> Glycerone phosphate. sn-Glycerol 3-phosphate + NADP+ <=> Glycerone phosphate + NADPH + H+ (R00844, EC 1.1.1.94). Catalysed by glycerol-3-phosphate dehydrogenase (NAD(P)+): gpsA.
  sn-Glycerol 3-phosphate <=> Glycerol. ATP + Glycerol <=> ADP + sn-Glycerol 3-phosphate (R00847, EC 2.7.1.30). Catalysed by glycerol kinase: glpK (BHV28_14490).
  sn-Glycerol 3-phosphate <=> Glycerone phosphate. sn-Glycerol 3-phosphate + FAD <=> Glycerone phosphate + FADH2 (R00848, EC 1.1.5.3). Catalysed by glycerol-3-phosphate dehydrogenase: BHV28_14460.
  sn-Glycerol 3-phosphate <=> 1-Acyl-sn-glycerol 3-phosphate. Acyl phosphate + sn-Glycerol 3-phosphate <=> 1-Acyl-sn-glycerol 3-phosphate + Orthophosphate (R12241, EC 2.3.1.275). Catalysed by acyl phosphate:glycerol-3-phosphate acyltransferase: plsY (BHV28_06840).
  N-Acetyl-D-glucosamine 6-phosphate <=> D-Glucosamine 6-phosphate. N-Acetyl-D-glucosamine 6-phosphate + H2O <=> D-Glucosamine 6-phosphate + Acetate (R02059, EC 3.5.1.25). Catalysed by N-acetylglucosamine-6-phosphate deacetylase: BHV28_10640.
  N-Acetyl-D-glucosamine 6-phosphate <=> N-Acetylmuramic acid 6-phosphate. (R)-Lactate + N-Acetyl-D-glucosamine 6-phosphate <=> N-Acetylmuramic acid 6-phosphate + H2O (R08555, EC 4.2.1.126). Catalysed by N-acetylmuramic acid 6-phosphate etherase: murQ (BHV28_11580).
  CDP-diacylglycerol + Phosphatidylglycerol <=> Cardiolipin. Phosphatidylglycerol + CDP-diacylglycerol <=> Cardiolipin + CMP (R02030, EC 2.7.8.41). Catalysed by cardiolipin synthase (CMP-forming): BHV28_08870.
  Cardiolipin <=> Phosphatidylglycerol. 2 Phosphatidylglycerol <=> Cardiolipin + Glycerol (R07390, EC 2.7.8.-). Catalysed by cardiolipin synthase A/B: cls (BHV28_00120).
  D-Glucose 6-phosphate <=> D-Glucose. ATP + D-Glucose <=> ADP + D-Glucose 6-phosphate (R00299, EC 2.7.1.2). Catalysed by glucokinase: BHV28_10320.
  D-Glucose 6-phosphate <=> D-Fructose 6-phosphate (R00771, EC 5.3.1.9). Catalysed by glucose-6-phosphate isomerase: pgi.
  D-Ornithine <=> 5-Amino-2-oxopentanoic acid. D-Ornithine + 2-Oxo acid <=> 5-Amino-2-oxopentanoic acid + D-Amino acid (R02459, EC 2.6.1.21). Catalysed by D-alanine transaminase: BHV28_17150.
  Glutathione <=> Cys-Gly. Glutathione + H2O <=> Cys-Gly + L-Glutamate (R00494, EC 3.4.19.13). Catalysed by gamma-glutamyltranspeptidase / glutathione hydrolase: ggt (BHV28_05820).
  Cys-Gly <=> Glycine + L-Cysteine. Cys-Gly + H2O <=> L-Cysteine + Glycine (R00899, EC 3.4.11.1, 3.4.11.2). Catalysed by leucyl aminopeptidase: pepA (BHV28_08730), BHV28_12290; aminopeptidase N: pepN (BHV28_08030).
  Glutathione <=> (5-L-Glutamyl)-L-amino acid. Glutathione + L-Amino acid <=> Cys-Gly + (5-L-Glutamyl)-L-amino acid (R01262, EC 2.3.2.2). Catalysed by gamma-glutamyltranspeptidase / glutathione hydrolase: ggt.
  Glutathione <=> R-S-Glutathione. RX + Glutathione <=> Halide + R-S-Glutathione (R03522, EC 2.5.1.18). Catalysed by glutathione S-transferase: BHV28_10290, BHV28_10720.
  R-S-Glutathione <=> R-S-Cysteinylglycine. R-S-Glutathione + H2O <=> R-S-Cysteinylglycine + L-Glutamate (R03916, EC 2.3.2.2). Catalysed by gamma-glutamyltranspeptidase / glutathione hydrolase: ggt.
  R-S-Cysteinylglycine <=> S-Substituted L-cysteine. R-S-Cysteinylglycine + H2O <=> S-Substituted L-cysteine + Glycine (R04951, EC 3.4.11.1, 3.4.11.2). Catalysed by leucyl aminopeptidase: pepA, BHV28_12290; aminopeptidase N: pepN.
  Glutathione disulfide <=> Glutathione. 2 Glutathione + NADP+ <=> Glutathione disulfide + NADPH + H+ (R00115, EC 1.8.1.7). Catalysed by glutathione reductase (NADPH): BHV28_07850.
  Glutathione <=> 5-Oxoproline + Cys-Gly. Glutathione <=> Cys-Gly + 5-Oxoproline (R11861, EC 4.3.2.7). Catalysed by glutathione-specific gamma-glutamylcyclotransferase: BHV28_16260.
  ITP <=> IMP. ITP + H2O <=> IMP + Diphosphate (R00720, EC 3.6.1.66). Catalysed by XTP/dITP diphosphohydrolase: BHV28_16980; nucleoside triphosphate diphosphatase: mazG.
  ITP <=> IDP. ATP + IDP <=> ADP + ITP (R00722, EC 2.7.4.6). Catalysed by nucleoside-diphosphate kinase: ndk.
  Ethanol <=> Acetaldehyde. Ethanol + NAD+ <=> Acetaldehyde + NADH + H+ (R00754, EC 1.1.1.1). Catalysed by alcohol dehydrogenase: BHV28_09580; S-(hydroxymethyl)glutathione dehydrogenase / alcohol dehydrogenase: BHV28_06430; alcohol / (R,R)-butanediol / aldehyde dehydrogenase: adh.
  D-Ribose <=> D-Ribose 5-phosphate. ATP + D-Ribose <=> ADP + D-Ribose 5-phosphate (R01051, EC 2.7.1.15). Catalysed by ribokinase: BHV28_03360.
  Acyl-[acyl-carrier protein] <=> trans-2,3-Dehydroacyl-[acyl-carrier protein]. Acyl-[acyl-carrier protein] + NADP+ <=> trans-2,3-Dehydroacyl-[acyl-carrier protein] + NADPH + H+ (R01404, EC 1.3.1.10). Catalysed by enoyl-[acyl-carrier protein] reductase I: fabI.
  5-Methylcytosine <=> Thymine. 5-Methylcytosine + H2O <=> Thymine + Ammonia (R01411, EC 3.5.4.1). Catalysed by cytosine/creatinine deaminase: BHV28_10390.
  Cob(I)alamin <=> Cobamide coenzyme. ATP + Cob(I)alamin <=> Triphosphate + Cobamide coenzyme (R01492, EC 2.5.1.17). Catalysed by cob(I)alamin adenosyltransferase: BHV28_01630.
  Deoxycytidine <=> dCMP. dCMP + H2O <=> Deoxycytidine + Orthophosphate (R01664, EC 3.1.3.5, 3.1.3.89). Catalysed by 5'/3'-nucleotidase: surE; 5'-nucleotidase: BHV28_12440.
  Pyridoxal <=> Pyridoxamine. Pyridoxamine + H2O + Oxygen <=> Pyridoxal + Ammonia + Hydrogen peroxide (R01710, EC 1.4.3.5). Catalysed by pyridoxamine 5'-phosphate oxidase: pdxH.
  Pyridoxal <=> Pyridoxine. Pyridoxine + Oxygen <=> Pyridoxal + Hydrogen peroxide (R01711, EC 1.4.3.5). Catalysed by pyridoxamine 5'-phosphate oxidase: pdxH.
  (R)-S-Lactoylglutathione <=> (R)-Lactate. (R)-S-Lactoylglutathione + H2O <=> Glutathione + (R)-Lactate (R01736, EC 3.1.2.6). Catalysed by hydroxyacylglutathione hydrolase: BHV28_11910, gloB (BHV28_17290).
  2-Keto-D-gluconic acid <=> D-Gluconic acid. D-Gluconic acid + FAD <=> 2-Keto-D-gluconic acid + FADH2 (R01741, EC 1.1.99.3). Catalysed by gluconate 2-dehydrogenase alpha chain: BHV28_17410; gluconate 2-dehydrogenase gamma chain: BHV28_17400.
  O-Acetyl-L-homoserine <=> L-Homoserine. Acetyl-CoA + L-Homoserine <=> CoA + O-Acetyl-L-homoserine (R01776, EC 2.3.1.31). Catalysed by homoserine O-acetyltransferase/O-succinyltransferase: metX.
  Imidazole-4-acetaldehyde <=> Imidazole-4-acetate. Imidazole-4-acetaldehyde + NAD+ + H2O <=> Imidazole-4-acetate + NADH + H+ (R04065, EC 1.2.1.3). Catalysed by aldehyde dehydrogenase (NAD+): BHV28_04780.
  Mannitol <=> D-Mannitol 1-phosphate. D-Mannitol 1-phosphate + H2O <=> Mannitol + Orthophosphate (R02167, EC 3.1.3.22). Catalysed by mannitol-1-/sugar-/sorbitol-6-phosphatase: yfbT (BHV28_05650).
  Nicotinamide-beta-riboside <=> Nicotinamide D-ribonucleotide. Nicotinamide D-ribonucleotide + H2O <=> Nicotinamide-beta-riboside + Orthophosphate (R02323, EC 3.1.3.5). Catalysed by 5'/3'-nucleotidase: surE.
  Nicotinamide D-ribonucleotide <=> NAD+. NAD+ + H2O <=> AMP + Nicotinamide D-ribonucleotide (R00103, EC 3.6.1.9). Catalysed by nucleoside triphosphate diphosphatase: mazG.
  Nicotinamide D-ribonucleotide <=> NAD+. ATP + Nicotinamide D-ribonucleotide <=> Diphosphate + NAD+ (R00137, EC 2.7.7.18). Catalysed by nicotinate-nucleotide adenylyltransferase: nadD.
  Nicotinamide D-ribonucleotide <=> Nicotinate D-ribonucleotide. Nicotinamide D-ribonucleotide + H2O <=> Nicotinate D-ribonucleotide + Ammonia (R02322, EC 3.5.1.42). Catalysed by nicotinamide-nucleotide amidase: cinA (BHV28_07290).
  Deoxyuridine <=> dUMP. dUMP + H2O <=> Deoxyuridine + Orthophosphate (R02102, EC 3.1.3.5, 3.1.3.89). Catalysed by 5'/3'-nucleotidase: surE; 5'-nucleotidase: BHV28_12440.
  (R)-S-Lactoylglutathione <=> Methylglyoxal. (R)-S-Lactoylglutathione <=> Glutathione + Methylglyoxal (R02530, EC 4.4.1.5). Catalysed by lactoylglutathione lyase: BHV28_06910.
  beta-D-Fructose 6-phosphate <=> alpha-D-Glucose 6-phosphate. alpha-D-Glucose 6-phosphate <=> beta-D-Fructose 6-phosphate (R02740, EC 5.3.1.9). Catalysed by glucose-6-phosphate isomerase: pgi.
  2-Deoxy-D-ribose 5-phosphate <=> Deoxyribose. 2-Deoxy-D-ribose 5-phosphate + ADP <=> Deoxyribose + ATP (R02750, EC 2.7.1.15). Catalysed by ribokinase: BHV28_03360.
  3-Oxoacyl-[acyl-carrier protein] <=> (3R)-3-Hydroxyacyl-[acyl-carrier protein]. (3R)-3-Hydroxyacyl-[acyl-carrier protein] + NADP+ <=> 3-Oxoacyl-[acyl-carrier protein] + NADPH + H+ (R02767, EC 1.1.1.100). Catalysed by 3-oxoacyl-[acyl-carrier protein] reductase: fabG.
  (3R)-3-Hydroxyacyl-[acyl-carrier protein] <=> trans-2,3-Dehydroacyl-[acyl-carrier protein]. (3R)-3-Hydroxyacyl-[acyl-carrier protein] <=> trans-2,3-Dehydroacyl-[acyl-carrier protein] + H2O (R10208, EC 4.2.1.59). Catalysed by 3-hydroxyacyl-[acyl-carrier protein] dehydratase / trans-2-decenoyl-[acyl-carrier protein] isomerase: fabA; 3-hydroxyacyl-[acyl-carrier-protein] dehydratase: fabZ.
  UDP-N-acetylmuramoyl-L-alanine <=> UDP-N-acetylmuramoyl-L-alanyl-D-glutamate. ATP + UDP-N-acetylmuramoyl-L-alanine + D-Glutamate <=> ADP + Orthophosphate + UDP-N-acetylmuramoyl-L-alanyl-D-glutamate (R02783, EC 6.3.2.9). Catalysed by UDP-N-acetylmuramoylalanine--D-glutamate ligase: murD (BHV28_13250).
  UDP-N-acetylmuramoyl-L-alanyl-gamma-D-glutamyl-L-lysine <=> UDPMurNAc(oyl-L-Ala-D-gamma-Glu-L-Lys-D-Ala-D-Ala). ATP + UDP-N-acetylmuramoyl-L-alanyl-gamma-D-glutamyl-L-lysine + D-Alanyl-D-alanine <=> ADP + Orthophosphate + UDPMurNAc(oyl-L-Ala-D-gamma-Glu-L-Lys-D-Ala-D-Ala) (R04573, EC 6.3.2.10). Catalysed by UDP-N-acetylmuramoyl-tripeptide--D-alanyl-D-alanine ligase: BHV28_13270.
  UDPMurNAc(oyl-L-Ala-D-gamma-Glu-L-Lys-D-Ala-D-Ala) <=> MurAc(oyl-L-Ala-D-gamma-Glu-L-Lys-D-Ala-D-Ala)-diphospho-undecaprenol. UDPMurNAc(oyl-L-Ala-D-gamma-Glu-L-Lys-D-Ala-D-Ala) + di-trans,poly-cis-Undecaprenyl phosphate <=> UMP + MurAc(oyl-L-Ala-D-gamma-Glu-L-Lys-D-Ala-D-Ala)-diphospho-undecaprenol (R05629, EC 2.7.8.13). Catalysed by phospho-N-acetylmuramoyl-pentapeptide-transferase: mraY.
  MurAc(oyl-L-Ala-D-gamma-Glu-L-Lys-D-Ala-D-Ala)-diphospho-undecaprenol <=> Undecaprenyl-diphospho-N-acetylmuramoyl-(N-acetylglucosamine)-L-alanyl-gamma-D-glutamyl-L-lysyl-D-alanyl-D-alanine. MurAc(oyl-L-Ala-D-gamma-Glu-L-Lys-D-Ala-D-Ala)-diphospho-undecaprenol + UDP-N-acetyl-alpha-D-glucosamine <=> Undecaprenyl-diphospho-N-acetylmuramoyl-(N-acetylglucosamine)-L-alanyl-gamma-D-glutamyl-L-lysyl-D-alanyl-D-alanine + UDP (R05662, EC 2.4.1.227). Catalysed by UDP-N-acetylglucosamine--N-acetylmuramyl-(pentapeptide) pyrophosphoryl-undecaprenol N-acetylglucosamine transferase: murG.
  XTP <=> Xanthosine 5'-phosphate. XTP + H2O <=> Xanthosine 5'-phosphate + Diphosphate (R02720, EC 3.6.1.66). Catalysed by XTP/dITP diphosphohydrolase: BHV28_16980.
  Pantetheine <=> Pantetheine 4'-phosphate. ATP + Pantetheine <=> ADP + Pantetheine 4'-phosphate (R02971, EC 2.7.1.33). Catalysed by type I pantothenate kinase: coaA.
  UDP-N-acetylmuramoyl-L-alanine <=> UDP-N-acetylmuramate. ATP + UDP-N-acetylmuramate + L-Alanine <=> ADP + Orthophosphate + UDP-N-acetylmuramoyl-L-alanine (R03193, EC 6.3.2.8). Catalysed by UDP-N-acetylmuramate--alanine ligase: murC (BHV28_13210).
  4-Trimethylammoniobutanal <=> 4-Trimethylammoniobutanoate. 4-Trimethylammoniobutanal + NAD+ + H2O <=> 4-Trimethylammoniobutanoate + NADH + H+ (R03283, EC 1.2.1.3). Catalysed by aldehyde dehydrogenase (NAD+): BHV28_04780.
  2',3'-Cyclic AMP <=> 3'-AMP. 2',3'-Cyclic AMP + H2O <=> 3'-AMP (R03537, EC 3.1.4.16). Catalysed by 2',3'-cyclic-nucleotide 2'-phosphodiesterase: BHV28_16500.
  3'-AMP <=> Adenosine. 3'-AMP + H2O <=> Adenosine + Orthophosphate (R01562, EC 3.1.3.6). Catalysed by 5'/3'-nucleotidase: surE.
  2',3'-Cyclic UMP <=> 3'-UMP. 2',3'-Cyclic UMP + H2O <=> 3'-UMP (R03538, EC 3.1.4.16). Catalysed by 2',3'-cyclic-nucleotide 2'-phosphodiesterase: BHV28_16500.
  3'-UMP <=> Uridine. 3'-UMP + H2O <=> Uridine + Orthophosphate (R01877, EC 3.1.3.6). Catalysed by 5'/3'-nucleotidase: surE.
  Cyanate <=> Carbamate. Cyanate + H+ + HCO3- <=> CO2 + Carbamate (R03546, EC 4.2.1.104). Catalysed by cyanate lyase: cynS (BHV28_11570).
  Carbamate <=> Carbamoyl phosphate. ATP + Carbamate <=> ADP + Carbamoyl phosphate (R01395, EC 2.7.2.2). Catalysed by carbamate kinase: BHV28_10440.
  D-Allose 6-phosphate <=> D-Allulose 6-phosphate (R09030, EC 5.3.1.6). Catalysed by ribose 5-phosphate isomerase B: BHV28_06370.
  L-Selenocysteine <=> L-Alanine + Hydrogen selenide. L-Selenocysteine + Reduced acceptor <=> Hydrogen selenide + L-Alanine + Acceptor (R03599, EC 4.4.1.16). Catalysed by cysteine desulfurase / selenocysteine lyase: BHV28_09260.
  Glutaminyl-tRNA <=> L-Glutamyl-tRNA(Gln). Glutaminyl-tRNA + L-Glutamate + Orthophosphate + ADP <=> L-Glutamyl-tRNA(Gln) + L-Glutamine + ATP + H2O (R03905, EC 6.3.5.7). Catalysed by aspartyl-tRNA(Asn)/glutamyl-tRNA(Gln) amidotransferase subunit A: gatA (BHV28_06900); aspartyl-tRNA(Asn)/glutamyl-tRNA(Gln) amidotransferase subunit B: gatB (BHV28_08920); aspartyl-tRNA(Asn)/glutamyl-tRNA(Gln) amidotransferase subunit C: gatC (BHV28_06890).
  2',3'-Cyclic CMP <=> 3'-CMP. 2',3'-Cyclic CMP + H2O <=> 3'-CMP (R03929, EC 3.1.4.16). Catalysed by 2',3'-cyclic-nucleotide 2'-phosphodiesterase: BHV28_16500.
  3'-CMP <=> Cytidine. 3'-CMP + H2O <=> Cytidine + Orthophosphate (R02370, EC 3.1.3.6). Catalysed by 5'/3'-nucleotidase: surE.
  5-Hydroxyindoleacetaldehyde <=> 5-Hydroxyindoleacetate. 5-Hydroxyindoleacetaldehyde + NAD+ + H2O <=> 5-Hydroxyindoleacetate + H+ + NADH (R04903, EC 1.2.1.3). Catalysed by aldehyde dehydrogenase (NAD+): BHV28_04780.
  L-Selenocystathionine <=> Selenohomocysteine. L-Selenocystathionine + H2O <=> Selenohomocysteine + Ammonia + Pyruvate (R04941, EC 4.4.1.13). Catalysed by cysteine-S-conjugate beta-lyase: BHV28_01170.
  Selenohomocysteine <=> L-Selenomethionine. Selenohomocysteine + 5-Methyltetrahydropteroyltri-L-glutamate <=> L-Selenomethionine + Tetrahydropteroyltri-L-glutamate (R09365, EC 2.1.1.13, 2.1.1.14). Catalysed by 5-methyltetrahydrofolate--homocysteine methyltransferase: BHV28_11280; 5-methyltetrahydropteroyltriglutamate--homocysteine methyltransferase: metE.
  L-Selenomethionine <=> Selenomethionyl-tRNA(Met). ATP + L-Selenomethionine + tRNA(Met) <=> AMP + Diphosphate + Selenomethionyl-tRNA(Met) (R04773, EC 6.1.1.10). Catalysed by methionyl-tRNA synthetase: metG (BHV28_09190).
  2',3'-Cyclic GMP <=> Guanosine 3'-phosphate. 2',3'-Cyclic GMP + H2O <=> Guanosine 3'-phosphate (R05135, EC 3.1.4.16). Catalysed by 2',3'-cyclic-nucleotide 2'-phosphodiesterase: BHV28_16500.
  Guanosine 3'-phosphate <=> Guanosine. Guanosine 3'-phosphate + H2O <=> Guanosine + Orthophosphate (R02148, EC 3.1.3.6). Catalysed by 5'/3'-nucleotidase: surE.
  trans-3-Chloroacrylic acid <=> trans-3-Chloroallyl aldehyde. trans-3-Chloroallyl aldehyde + H2O <=> trans-3-Chloroacrylic acid + 2 H+ (R05237, EC 1.2.1.3). Catalysed by aldehyde dehydrogenase (NAD+): BHV28_04780.
  trans-3-Chloroallyl aldehyde <=> trans-3-Chloro-2-propene-1-ol. trans-3-Chloro-2-propene-1-ol + NAD+ <=> trans-3-Chloroallyl aldehyde + NADH + H+ (R05233, EC 1.1.1.1). Catalysed by alcohol dehydrogenase: BHV28_09580; S-(hydroxymethyl)glutathione dehydrogenase / alcohol dehydrogenase: BHV28_06430.
  cis-3-Chloroacrylic acid <=> cis-3-Chloroallyl aldehyde. cis-3-Chloroallyl aldehyde + H2O <=> cis-3-Chloroacrylic acid + 2 H+ (R05238, EC 1.2.1.3). Catalysed by aldehyde dehydrogenase (NAD+): BHV28_04780.
  cis-3-Chloroallyl aldehyde <=> cis-3-Chloro-2-propene-1-ol. cis-3-Chloro-2-propene-1-ol + NAD+ <=> cis-3-Chloroallyl aldehyde + NADH + H+ (R05234, EC 1.1.1.1). Catalysed by alcohol dehydrogenase: BHV28_09580; S-(hydroxymethyl)glutathione dehydrogenase / alcohol dehydrogenase: BHV28_06430.
  Chloroacetic acid <=> Chloroacetaldehyde. Chloroacetaldehyde + NAD+ + H2O <=> Chloroacetic acid + NADH + H+ (R05286, EC 1.2.1.3). Catalysed by aldehyde dehydrogenase (NAD+): BHV28_04780.
  (S)-2-Aminobutanoate <=> 2-Oxobutanoate. (S)-2-Aminobutanoate + 2-Oxoglutarate <=> 2-Oxobutanoate + L-Glutamate (R10991, EC 2.6.1.42). Catalysed by branched-chain amino acid aminotransferase: BHV28_06080.
  (S)-2-Aminobutanoate <=> gamma-L-Glutamyl-L-2-aminobutyrate. ATP + L-Glutamate + (S)-2-Aminobutanoate <=> ADP + Orthophosphate + gamma-L-Glutamyl-L-2-aminobutyrate (R10993, EC 6.3.2.2). Catalysed by glutamate---cysteine ligase: BHV28_03960.
  gamma-L-Glutamyl-L-2-aminobutyrate <=> Ophthalmate. ATP + gamma-L-Glutamyl-L-2-aminobutyrate + Glycine <=> ADP + Orthophosphate + Ophthalmate (R10994, EC 6.3.2.3). Catalysed by glutathione synthase: gshB.
  H. pylori KDO2-lipid IVA <=> Stearoyl-KDO2-lipid IVA. Octadecanoyl-[acyl-carrier protein] + H. pylori KDO2-lipid IVA <=> Stearoyl-KDO2-lipid IVA + Acyl-carrier protein (R12193, EC 2.3.1.-). Catalysed by Kdo2-lipid IVA lauroyltransferase/acyltransferase: BHV28_09590.
  Acyl-[acyl-carrier protein] <=> Acyl phosphate. Acyl-[acyl-carrier protein] + Orthophosphate <=> Acyl phosphate + Acyl-carrier protein (R12240, EC 2.3.1.274). Catalysed by phosphate acyltransferase: plsX (BHV28_07780).
  Acyl-[acyl-carrier protein] + Malonyl-[acyl-carrier protein] <=> 3-Oxoacyl-[acyl-carrier protein] + CO2 + Acyl-carrier protein (R02768, EC 2.3.1.179, 2.3.1.41). Catalysed by 3-oxoacyl-[acyl-carrier-protein] synthase I: fabB; 3-oxoacyl-[acyl-carrier-protein] synthase II: fabF, fabF2, BHV28_09570.

[Other genes on the map]
  BHV28_12150: Ubiquinol-cytochrome c reductase iron-sulfur subunit [K00411; EC 7.1.1.8]
  BHV28_12140: Cytochrome b [K00412]
  BHV28_12130: Cytochrome c1 [K00413]
  BHV28_13750: ATP synthase subunit a [K02108]
  atpF (BHV28_13720): ATP synthase subunit B [K02109]
  BHV28_13730: ATP synthase subunit B' [K02109]
  BHV28_13740: F0F1 ATP synthase subunit C [K02110]
  atpA (BHV28_03310): ATP synthase subunit alpha [K02111; EC 7.1.2.2, 7.2.2.1]
  atpD (BHV28_03330): ATP synthase subunit beta [K02112; EC 7.1.2.2, 7.2.2.1]
  atpH (BHV28_03300): ATP synthase subunit delta [K02113]
  atpC (BHV28_03340): ATP synthase epsilon chain [K02114]
  atpG (BHV28_03320): ATP synthase gamma chain [K02115]
  BHV28_14130: Cytochrome c oxidase subunit 1 [K02274; EC 7.1.1.9]
  cyoC (BHV28_11600): Cytochrome o ubiquinol oxidase subunit III [K02299]
  cyoD (BHV28_11590): Cytochrome o ubiquinol oxidase subunit IV [K02300]
  BHV28_13290: Penicillin binding protein [K03587; EC 3.4.16.4]
  mtgA (BHV28_01070): Monofunctional biosynthetic peptidoglycan transglycosylase [K03814; EC 2.4.99.28]
  BHV28_01230: 1A family penicillin-binding protein [K05366; EC 2.4.99.28, 3.4.16.4]
  BHV28_09380: 1A family penicillin-binding protein [K05366; EC 2.4.99.28, 3.4.16.4]
  BHV28_13560: Penicillin-binding protein, 1A family [K05366; EC 2.4.99.28, 3.4.16.4]
  dacA2 (BHV28_09220): Penicillin-binding protein [K07258; EC 3.4.16.4]
  BHV28_08220: Cytochrome c class I (precursor) [K08738]
  BHV28_07280: Phosphorylcholine phosphatase [K21830; EC 3.1.3.75]

This pathway is Metabolic pathways - Candidatus Tokpelaia hoelldoblerii.
KEGG pathway thd01100

[Modules complete in this genome]
  Valine/isoleucine biosynthesis, pyruvate => valine / 2-oxobutanoate => isoleucine (M00019)
  Serine biosynthesis, glycerate-3P => serine (M00020)
  Cysteine biosynthesis, serine => cysteine (M00021)
  Tryptophan biosynthesis, chorismate => tryptophan (M00023)
  Ornithine biosynthesis, glutamate => ornithine (M00028)
  De novo purine biosynthesis, PRPP + glutamine => IMP (M00048)
  Adenine ribonucleotide biosynthesis, IMP => ADP,ATP (M00049)
  Guanine ribonucleotide biosynthesis, IMP => GDP,GTP (M00050)
  Pyrimidine ribonucleotide biosynthesis, UMP => UDP/UTP,CDP/CTP (M00052)
  Polyamine biosynthesis, arginine => ornithine => putrescine (M00134)
  Deoxyribonucleotide biosynthesis, ADP/GDP/CDP/UDP => dATP/dGTP/dCTP/dUTP (M00053)
  Histidine degradation, histidine => N-formiminoglutamate => glutamate (M00045)
  NADH:quinone oxidoreductase, prokaryotes (M00144)
  Succinate dehydrogenase, prokaryotes (M00149)
  Citrate cycle, first carbon oxidation, oxaloacetate => 2-oxoglutarate (M00010)
  Citrate cycle, second carbon oxidation, 2-oxoglutarate => oxaloacetate (M00011)
  Glycolysis, core module involving three-carbon compounds (M00002)
  Gluconeogenesis, oxaloacetate => fructose-6P (M00003)
  PRPP biosynthesis, ribose-5P => PRPP (M00005)
  Glycolysis (Embden-Meyerhof pathway), glucose => pyruvate (M00001)
  Glutathione biosynthesis, glutamate => glutathione (M00118)
  Pentose phosphate pathway, non-oxidative phase, fructose-6P => ribose-5P (M00007)
  Citrate cycle (TCA cycle, Krebs cycle) (M00009)
  Proline biosynthesis, glutamate => proline (M00015)
  Lysine biosynthesis, succinyl-DAP pathway, aspartate => lysine (M00016)
  Cytochrome bc1 complex respiratory unit (M00151)
  UDP-Glc biosynthesis, Glc => UDP-Glc (M00549)
  Betaine biosynthesis, choline => betaine (M00555)
  Glycine cleavage system (M00621)
  Cytochrome o ubiquinol oxidase (M00417)
  Isoleucine biosynthesis, threonine => 2-oxobutanoate => isoleucine (M00570)
  F-type ATPase, prokaryotes and chloroplasts (M00157)
  Leucine biosynthesis, 2-oxoisovalerate => 2-oxoisocaproate (M00432)
  Fatty acid biosynthesis, initiation (M00082)
  Fatty acid biosynthesis, elongation (M00083)
  Pyruvate oxidation, pyruvate => acetyl-CoA (M00307)
  Phosphatidylethanolamine (PE) biosynthesis, PA => PS => PE (M00093)
  CAM (Crassulacean acid metabolism), light (M00169)
  Arginine biosynthesis, ornithine => arginine (M00844)
  Lipoic acid biosynthesis, plants and bacteria, octanoyl-ACP => dihydrolipoyl-E2/H (M00881)
  Molybdenum cofactor biosynthesis, GTP => molybdenum cofactor (M00880)
  Pyrimidine deoxyribonucleotide biosynthesis, UDP => dTTP (M00938)
  Proline degradation, proline => glutamate (M00970)
  UDP-GlcNAc biosynthesis, prokaryotes, Fru-6P => UDP-GlcNAc (M00909)
  UDP-MurNAc biosynthesis, Fru-6P => UDP-MurNAc (M00995)
  PreQ1 biosynthesis, GTP => 7-Aminomethyl-7-deazaguanine (M00988)
  UDP-GlcA/GalA biosynthesis, UDP-Glc => UDP-GlcA => UDP-GalA (M00999)
  UDP-Galf biosynthesis, UDP-Glc => UDP-Galf (M01004)

[Related pathways]
  Glycolysis / Gluconeogenesis; Citrate cycle (TCA cycle); Pentose phosphate pathway; Pentose and glucuronate interconversions; Fructose and mannose metabolism; Galactose metabolism; Ascorbate and aldarate metabolism; Fatty acid biosynthesis; Fatty acid degradation; Mycolic acid biosynthesis; Ubiquinone and other terpenoid-quinone biosynthesis; Oxidative phosphorylation; Arginine biosynthesis; Purine metabolism; Pyrimidine metabolism; Alanine, aspartate and glutamate metabolism; Glycine, serine and threonine metabolism; Monobactam biosynthesis; Cysteine and methionine metabolism; Valine, leucine and isoleucine degradation; Valine, leucine and isoleucine biosynthesis; Lysine biosynthesis; Lysine degradation; Arginine and proline metabolism; Carbapenem biosynthesis; Histidine metabolism; Tyrosine metabolism; Phenylalanine metabolism; Tryptophan metabolism; Phenylalanine, tyrosine and tryptophan biosynthesis; Novobiocin biosynthesis; beta-Alanine metabolism; Taurine and hypotaurine metabolism; Selenocompound metabolism; Cyanoamino acid metabolism; D-Amino acid metabolism; Glutathione metabolism; Starch and sucrose metabolism; Amino sugar and nucleotide sugar metabolism; Streptomycin biosynthesis; Lipopolysaccharide biosynthesis; O-Antigen nucleotide sugar biosynthesis; Exopolysaccharide biosynthesis; Peptidoglycan biosynthesis; Teichoic acid biosynthesis; Glycerolipid metabolism; Inositol phosphate metabolism; Glycerophospholipid metabolism; Pyruvate metabolism; Chloroalkane and chloroalkene degradation; Naphthalene degradation; Glyoxylate and dicarboxylate metabolism; Nitrotoluene degradation; Propanoate metabolism; Butanoate metabolism; C5-Branched dibasic acid metabolism; One carbon pool by folate; Methane metabolism; Carbon fixation by Calvin cycle; Other carbon fixation pathways; Thiamine metabolism; Riboflavin metabolism; Vitamin B6 metabolism; Nicotinate and nicotinamide metabolism; Pantothenate and CoA biosynthesis; Biotin metabolism; Lipoic acid metabolism; Folate biosynthesis; Porphyrin metabolism; Terpenoid backbone biosynthesis; Carotenoid biosynthesis; Nitrogen metabolism; Sulfur metabolism; Steroid degradation
